AGORA 1.03 Paenibacillus barengoltzii G22: Cholesterol metabolism
Organism: Paenibacillus barengoltzii G22
3 reactions and 6 genes.

1. Dimethylallyltranstransferase (DMATT), EC 2.5.1.1
   Dimethylallyl diphosphate + Isopentenyl diphosphate -> Geranyl diphosphate + Diphosphate  (cytosol)
   Genes: unknown genes and (g.31355.CDS.1197 or g.31355.CDS.1611)

2. Geranyltranstransferase (GRTT), EC 2.5.1.10
   Geranyl diphosphate + Isopentenyl diphosphate -> Farnesyl diphosphate + Diphosphate  (cytosol)
   Genes: unknown genes and (g.31355.CDS.1197 or g.31355.CDS.1611) and unknown gene

3. Farnesyltranstransferase (FRTT), EC 2.5.1.29
   Farnesyl diphosphate + Isopentenyl diphosphate -> 2-trans,6-trans,10-trans-geranylgeranyl diphosphate(3-) + Diphosphate  (cytosol)
   Genes: (g.31355.CDS.3164 or g.31355.CDS.1754) or (g.31355.CDS.1434 or g.31355.CDS.3603)